One subsystem of Path2Models BMID000000141928, a genome-scale metabolic model of Pelagibacter ubique (strain HTCC1062): 6 reactions and 5 genes.
The model assigns no subsystems; reactions are grouped by the KEGG pathway of their KEGG reaction, so a group may be only a fragment of its pathway. Arrows are two-way because the pipeline did not curate directions.

- 2 H(+) + NADH(2-) + salicylate + dioxygen ⇌ CO(2) + catechol + H2O + NAD(+) in the intracellular. salicylate,NADH:oxygen oxidoreductase (1-hydroxylating, decarboxylating) (EC 1.14.13.1), encoded by SAR11_RS00565.
- H(+) + H(+) + NADH(2-) + dioxygen + 3-methylsalicylate ⇌ 3-methylcatechol + CO(2) + H2O + NAD(+) in the intracellular. salicylate,NADH:oxygen oxidoreductase (1-hydroxylating,decarboxylating) (EC 1.14.13.1), encoded by SAR11_RS00565.
- H(+) + H(+) + NADH(2-) + dioxygen + 4-Hydroxymethylsalicylate ⇌ 4-Hydroxymethylcatechol + CO(2) + H2O + NAD(+) in the intracellular. salicylate,NADH:oxygen oxidoreductase (1-hydroxylating,decarboxylating) (EC 1.14.13.1), encoded by SAR11_RS00565.
- 2 H(+) + NADH(2-) + dioxygen + 4-methylsalicylate ⇌ CO(2) + H2O + NAD(+) + 4-methylcatechol in the intracellular. salicylate,NADH:oxygen oxidoreductase (1-hydroxylating,decarboxylating) (EC 1.14.13.1), encoded by SAR11_RS00565.
- H(+) + NADH(2-) + 1-naphthaldehyde ⇌ (1-naphthyl)methanol + NAD(+) in the intracellular. 1-hydroxymethylnaphthalene:NAD+ oxidoreductase (EC 1.1.1.1), encoded by SAR11_RS01355 or SAR11_RS02690 or SAR11_RS06235 or SAR11_RS06445.
- H(+) + NADH(2-) + 2-naphthaldehyde ⇌ (2-naphthyl)methanol + NAD(+) in the intracellular. (2-naphthyl)methanol:NAD+ oxidoreductase (EC 1.1.1.1, 1.1.1.90), encoded by SAR11_RS01355 or SAR11_RS02690 or SAR11_RS06235 or SAR11_RS06445.

Subsystem: Naphthalene degradation